# Cardiolipin Biosynthesis CL(16:0/20:4(5Z,8Z,11Z,14Z)/14:0/20:4(5Z,8Z,11Z,14Z)) (SMP0281720)

Organism: Mus musculus
Category: Metabolite Pathway / Metabolic

## Description
Cardiolipin (CL) is an important component of the inner mitochondrial membrane where it constitutes about 20% of the total lipid composition. It is essential for the optimal function of numerous enzymes that are involved in mitochondrial energy metabolism (Wikipedia). Cardiolipin biosynthesis occurs mainly in the mitochondria, but there also exists an alternative synthesis route for CDP-diacylglycerol that takes place in the endoplasmic reticulum. This second route may supplement this pathway. All membrane-localized enzymes are coloured dark green in the image. First, dihydroxyacetone phosphate (or glycerone phosphate) from glycolysis is used by the cytosolic enzyme glycerol-3-phosphate dehydrogenase [NAD(+)] to synthesize sn-glycerol 3-phosphate. Second, the mitochondrial outer membrane enzyme glycerol-3-phosphate acyltransferase esterifies an acyl-group to the sn-1 position of sn-glycerol 3-phosphate to form 1-acyl-sn-glycerol 3-phosphate (lysophosphatidic acid or LPA). Third, the enzyme 1-acyl-sn-glycerol-3-phosphate acyltransferase converts LPA into phosphatidic acid (PA or 1,2-diacyl-sn-glycerol 3-phosphate) by esterifying an acyl-group to the sn-2 position of the glycerol backbone. PA is then transferred to the inner mitochondrial membrane to continue cardiolipin synthesis. Fourth, magnesium-dependent phosphatidate cytidylyltransferase catalyzes the conversion of PA into CDP-diacylglycerol. Fifth, CDP-diacylglycerol--glycerol-3-phosphate 3-phosphatidyltransferase synthesizes phosphatidylglycerophosphate (PGP). Sixth, phosphatidylglycerophosphatase and protein-tyrosine phosphatase dephosphorylates PGP to form phosphatidylglycerol (PG). Last, cardiolipin synthase catalyzes the synthesis of cardiolipin by transferring a phosphatidyl group from a second CDP-diacylglycerol to PG. It requires a divalent metal cation cofactor.

## Proteins
Glycerol-3-phosphate dehydrogenase [NAD(+)], cytoplasmic (Gpd1, P13707); Glycerol-3-phosphate dehydrogenase [NAD(+)], cytoplasmic (Gpd1, Q5DTS5); 1-Acyl-sn-glycerol-3-phosphate acyltransferase epsilon (Agpat5, Q9D1E8); 1-acyl-sn-glycerol-3-phosphate acyltransferase epsilon (Agpat5, Q8CGN6); Phosphatidate cytidylyltransferase 2 (Cds2, Q99L43); Phosphatidate cytidylyltransferase 2 (Cds2, Q6NSU1); CDP-diacylglycerol--glycerol-3-phosphate 3-phosphatidyltransferase, mitochondrial (Pgs1, Q8BHF7); CDP-diacylglycerol--glycerol-3-phosphate 3-phosphatidyltransferase, mitochondrial (Pgs1, Q8R4R7); Phosphatidylglycerophosphatase and protein-tyrosine phosphatase 1 (Ptpmt1, Q66GT5); Phosphatidylglycerophosphatase and protein-tyrosine phosphatase 1 (Ptpmt1, Q9D622); Glycerol-3-phosphate acyltransferase; Cardiolipin synthase

## Genes in the diagram
Gpam, Crls1

## Metabolites
Arachidonyl-CoA; CDP-DG(14:0/20:4(5Z,8Z,11Z,14Z)); CDP-DG(16:0/20:4(5Z,8Z,11Z,14Z)); Coenzyme A; Cytidine monophosphate; Cytidine triphosphate; Dihydroxyacetone phosphate; Glycerol 3-phosphate; Hydrogen Ion; LysoPA(16:0/0:0); NAD; NADH; PA(16:0/20:4(5Z,8Z,11Z,14Z)); PG(16:0/16:0); PGP(16:0/20:4(5Z,8Z,11Z,14Z)); Phosphate; Pyrophosphate; Water

## Reactions among these elements
1. Dihydroxyacetone phosphate + NADH => Glycerol 3-phosphate + NAD; catalyst: Glycerol-3-phosphate dehydrogenase [NAD(+)], cytoplasmic (Gpd1)
2. LysoPA(16:0/0:0) + Arachidonyl-CoA => PA(16:0/20:4(5Z,8Z,11Z,14Z)) + Coenzyme A; catalyst: 1-Acyl-sn-glycerol-3-phosphate acyltransferase epsilon (Agpat5)
3. Cytidine triphosphate + PA(16:0/20:4(5Z,8Z,11Z,14Z)) => Pyrophosphate + CDP-DG(16:0/20:4(5Z,8Z,11Z,14Z)); catalyst: Phosphatidate cytidylyltransferase 2 (Cds2)
4. CDP-DG(16:0/20:4(5Z,8Z,11Z,14Z)) + Glycerol 3-phosphate => PGP(16:0/20:4(5Z,8Z,11Z,14Z)) + Cytidine monophosphate; catalyst: CDP-diacylglycerol--glycerol-3-phosphate 3-phosphatidyltransferase, mitochondrial (Pgs1)

## References
PMID 3027100, PMID 3755721, PMID 3015943, PMID 1721057, PMID 16682971, PMID 16141072